Cardiolipin Biosynthesis CL(18:2(9Z,11Z)/18:2(9Z,11Z)/18:2(9Z,12Z)/18:2(9Z,12Z)) (SMP0656333)

Organism: Rattus norvegicus
Category: Metabolite Pathway / Metabolic
Propagated by homology from SMP0216546

Description
Cardiolipin (CL) is an important component of the inner mitochondrial membrane where it constitutes about 20% of the total lipid composition. It is essential for the optimal function of numerous enzymes that are involved in mitochondrial energy metabolism (Wikipedia). Cardiolipin biosynthesis occurs mainly in the mitochondria, but there also exists an alternative synthesis route for CDP-diacylglycerol that takes place in the endoplasmic reticulum. This second route may supplement this pathway. All membrane-localized enzymes are coloured dark green in the image. First, dihydroxyacetone phosphate (or glycerone phosphate) from glycolysis is used by the cytosolic enzyme glycerol-3-phosphate dehydrogenase [NAD(+)] to synthesize sn-glycerol 3-phosphate. Second, the mitochondrial outer membrane enzyme glycerol-3-phosphate acyltransferase esterifies an acyl-group to the sn-1 position of sn-glycerol 3-phosphate to form 1-acyl-sn-glycerol 3-phosphate (lysophosphatidic acid or LPA). Third, the enzyme 1-acyl-sn-glycerol-3-phosphate acyltransferase converts LPA into phosphatidic acid (PA or 1,2-diacyl-sn-glycerol 3-phosphate) by esterifying an acyl-group to the sn-2 position of the glycerol backbone. PA is then transferred to the inner mitochondrial membrane to continue cardiolipin synthesis. Fourth, magnesium-dependent phosphatidate cytidylyltransferase catalyzes the conversion of PA into CDP-diacylglycerol. Fifth, CDP-diacylglycerol--glycerol-3-phosphate 3-phosphatidyltransferase synthesizes phosphatidylglycerophosphate (PGP). Sixth, phosphatidylglycerophosphatase and protein-tyrosine phosphatase dephosphorylates PGP to form phosphatidylglycerol (PG). Last, cardiolipin synthase catalyzes the synthesis of cardiolipin by transferring a phosphatidyl group from a second CDP-diacylglycerol to PG. It requires a divalent metal cation cofactor.

References
PMID 15057822, PMID 22673903, PMID 15489334, PMID 15632090